Thiamine metabolism - Escherichia coli O111:H- 11128 (EHEC)
KEGG pathway eoi00730
Organism: Escherichia coli O111:H- 11128 (EHEC) (Prokaryotes > Bacteria > Enterobacteria > Escherichia)
Genes are placed on KEGG's reference pathway by orthology. The organism may not use every step.
Class: Metabolism > Metabolism of cofactors and vitamins

## Thiamine biosynthesis, prokaryotes, AIR (+ DXP/tyrosine) => TMP/TPP (module M00127, complete in this genome)
1. Sulfur-carrier protein => Adenylyl-[sulfur-carrier protein]. Sulfur-carrier protein + ATP <=> Adenylyl-[sulfur-carrier protein] + Diphosphate (R07459, EC 2.7.7.73). Catalysed by sulfur carrier protein ThiS adenylyltransferase: thiF (ECO111_4809).
2. Adenylyl-[sulfur-carrier protein] => Thiocarboxy-[sulfur-carrier protein]. [Enzyme]-S-sulfanylcysteine + Adenylyl-[sulfur-carrier protein] + Reduced acceptor <=> AMP + Thiocarboxy-[sulfur-carrier protein] + [Enzyme]-cysteine + Acceptor (R07461, EC 2.8.1.4). Catalysed by tRNA uracil 4-sulfurtransferase: thiI (ECO111_0453).
3. New starting compound: L-Tyrosine => Iminoglycine. L-Tyrosine + S-Adenosyl-L-methionine + Reduced acceptor <=> Iminoglycine + 4-Cresol + 5'-Deoxyadenosine + L-Methionine + Acceptor (R10246, EC 4.1.99.19). Catalysed by 2-iminoacetate synthase: thiH (ECO111_4806).
4. 1-Deoxy-D-xylulose 5-phosphate + Iminoglycine + Thiocarboxy-[sulfur-carrier protein] => 2-[(2R,5Z)-2-Carboxy-4-methylthiazol-5(2H)-ylidene]ethyl phosphate. 1-Deoxy-D-xylulose 5-phosphate + Iminoglycine + Thiocarboxy-[sulfur-carrier protein] <=> 2-[(2R,5Z)-2-Carboxy-4-methylthiazol-5(2H)-ylidene]ethyl phosphate + Sulfur-carrier protein + 2 H2O (R10247, EC 2.8.1.10). Catalysed by thiazole synthase: thiG (ECO111_4807).
5. 2-[(2R,5Z)-2-Carboxy-4-methylthiazol-5(2H)-ylidene]ethyl phosphate => 2-(2-Carboxy-4-methylthiazol-5-yl)ethyl phosphate. Reaction R09977. No gene is listed for this step.
6. New starting compound: Aminoimidazole ribotide => 4-Amino-2-methyl-5-(phosphooxymethyl)pyrimidine. Aminoimidazole ribotide + S-Adenosyl-L-methionine <=> 4-Amino-2-methyl-5-(phosphooxymethyl)pyrimidine + 5'-Deoxyadenosine + L-Methionine + Formate + CO (R03472, EC 4.1.99.17). Catalysed by phosphomethylpyrimidine synthase: thiC (ECO111_4811).
7. 4-Amino-2-methyl-5-(phosphooxymethyl)pyrimidine => 4-Amino-5-hydroxymethyl-2-methylpyrimidine diphosphate. ATP + 4-Amino-2-methyl-5-(phosphooxymethyl)pyrimidine <=> ADP + 4-Amino-5-hydroxymethyl-2-methylpyrimidine diphosphate (R04509, EC 2.7.4.7). Catalysed by hydroxymethylpyrimidine/phosphomethylpyrimidine kinase: thiD (ECO111_2819).
8. 4-Amino-5-hydroxymethyl-2-methylpyrimidine diphosphate + 2-(2-Carboxy-4-methylthiazol-5-yl)ethyl phosphate => Thiamin monophosphate. 4-Amino-5-hydroxymethyl-2-methylpyrimidine diphosphate + 2-(2-Carboxy-4-methylthiazol-5-yl)ethyl phosphate <=> Thiamin monophosphate + Diphosphate + CO2 (R10712, EC 2.5.1.3). Catalysed by thiamine-phosphate pyrophosphorylase: thiE (ECO111_4810).
9. Thiamin monophosphate => Thiamin diphosphate. ATP + Thiamin monophosphate <=> ADP + Thiamin diphosphate (R00617, EC 2.7.4.16). Catalysed by thiamine-monophosphate kinase: thiL (ECO111_0447).

## Thiamine salvage pathway, HMP/HET => TMP (module M00899, complete in this genome)
1. 5-(2-Hydroxyethyl)-4-methylthiazole => 4-Methyl-5-(2-phosphooxyethyl)thiazole. ATP + 5-(2-Hydroxyethyl)-4-methylthiazole <=> ADP + 4-Methyl-5-(2-phosphooxyethyl)thiazole (R04448, EC 2.7.1.50). Catalysed by hydroxyethylthiazole kinase: thiM (ECO111_2820).
2. New starting compound: 4-Amino-5-hydroxymethyl-2-methylpyrimidine => 4-Amino-2-methyl-5-(phosphooxymethyl)pyrimidine. ATP + 4-Amino-5-hydroxymethyl-2-methylpyrimidine <=> ADP + 4-Amino-2-methyl-5-(phosphooxymethyl)pyrimidine (R03471, EC 2.7.1.49). Catalysed by hydroxymethylpyrimidine/phosphomethylpyrimidine kinase: thiD.
3. 4-Amino-2-methyl-5-(phosphooxymethyl)pyrimidine => 4-Amino-5-hydroxymethyl-2-methylpyrimidine diphosphate. Reaction R04509 (thiD), as in step 7 of module M00127.
4. 4-Amino-5-hydroxymethyl-2-methylpyrimidine diphosphate + 4-Methyl-5-(2-phosphooxyethyl)thiazole => Thiamin monophosphate. 4-Amino-5-hydroxymethyl-2-methylpyrimidine diphosphate + 4-Methyl-5-(2-phosphooxyethyl)thiazole <=> Diphosphate + Thiamin monophosphate (R03223, EC 2.5.1.3). Catalysed by thiamine-phosphate pyrophosphorylase: thiE.

## Further reactions
* Thiamin monophosphate => Thiamine. Thiamin monophosphate + H2O <=> Thiamine + Orthophosphate (R02135, EC 3.1.3.1, 3.1.3.100). Catalysed by alkaline phosphatase: phoA (ECO111_0413); ribosome biogenesis GTPase / thiamine phosphate phosphatase: rsgA (ECO111_5050).
* Thiamin diphosphate => Thiamin monophosphate. Thiamin diphosphate + H2O <=> Thiamin monophosphate + Orthophosphate (R00615, EC 3.6.1.-). Catalysed by ribosome biogenesis GTPase / thiamine phosphate phosphatase: rsgA.
* Thiamin diphosphate => Thiamin triphosphate. Thiamin diphosphate + ADP <=> Thiamin triphosphate + AMP (R11319, EC 2.7.4.3). Catalysed by adenylate kinase: adk (ECO111_0509).
* Thiamine => Thiamin monophosphate. ATP + Thiamine <=> ADP + Thiamin monophosphate (R02134, EC 2.7.1.89). Catalysed by thiamine kinase: ycfN (ECO111_1383).
* D-Glyceraldehyde 3-phosphate + Pyruvate => 1-Deoxy-D-xylulose 5-phosphate. Pyruvate + D-Glyceraldehyde 3-phosphate <=> 1-Deoxy-D-xylulose 5-phosphate + CO2 (R05636, EC 2.2.1.7). Catalysed by 1-deoxy-D-xylulose-5-phosphate synthase: dxs (ECO111_0450).
* [Enzyme]-cysteine + L-Cysteine => [Enzyme]-S-sulfanylcysteine. [Enzyme]-cysteine + L-Cysteine <=> [Enzyme]-S-sulfanylcysteine + L-Alanine (R07460, EC 2.8.1.7). Catalysed by cysteine desulfurase: iscS (ECO111_3254).

## Modules complete in this genome
* Thiamine biosynthesis, prokaryotes, AIR (+ DXP/tyrosine) => TMP/TPP (M00127)
* Thiamine salvage pathway, HMP/HET => TMP (M00899)
